Alternate Carbon Metabolism in Escherichia coli (genome 562.50211) (part 2 of 2)
Subsystem of BiGGr 562_50211, a genome-scale metabolic model of Escherichia coli (genome 562.50211). It holds 208 reactions and 187 genes.
The model file names no subsystems; reactions are grouped by the subsystem or pathway that their identifiers have in BiGG, VMH, KEGG or MetaCyc, so a group may be only a fragment of its pathway.

102. ring 1,2-epoxyphenylacetyl-CoA isomerase (oxepin-CoA forming) (REPHACCOAI)
   2-(1,2-epoxy-1,2-dihydrophenyl)acetyl-CoA(4-) <-> 2-oxepin-2(3H)-ylideneacetyl-CoA(4-)  (cytosol)
   Genes: GAP
   Rhea 31843

103. phenylacetate-CoA ligase (PACCOAL), EC 6.2.1.30
   ATP(4-) + coenzyme A(4-) + phenylacetate -> adenosine 5'-monophosphate(2-) + phenylacetyl-CoA(4-) + diphosphate(3-)  (cytosol)
   Genes: GAP
   Rhea 20956

104. phenylacetyl-CoA thioesterase (PACOAT)
   water + phenylacetyl-CoA(4-) -> coenzyme A(4-) + hydron + phenylacetate  (cytosol)
   Genes: GAP
   Rhea 70427

105. acetyl-CoA:acetoacetyl-CoA transferase (ACACCT), EC 2.8.3.8, 2.8.3.9
   acetoacetate + acetyl-CoA(4-) -> acetoacetyl-CoA(4-) + acetate  (cytosol)
   Genes: (EGPMNBGA_00381 and EGPMNBGA_00382) or EGPMNBGA_01014
   Rhea 27806

106. Acetyl-CoA:hexanoate-CoA transferase (HXCT), EC 2.8.3.8
   acetyl-CoA(4-) + hexanoate -> acetate + hexanoyl-CoA(4-)  (cytosol)
   Genes: EGPMNBGA_00381 and EGPMNBGA_00382

107. 2-dehydro-3-deoxy-D-arabinonate Aldolase (2DDARAA)
   2-dehydro-3-deoxy-D-arabinonate <-> (Z)-1,2-ethenediol + pyruvate  (cytosol)
   Genes: GAP

108. Methylmalonyl-CoA mutase (MMM)
   succinyl-CoA(5-) -> (S)-methylmalonyl-CoA(5-)  (cytosol)
   Genes: EGPMNBGA_04541

109. glucuronate isomerase (D-galacturonate) (GUI2), EC 5.3.1.12
   aldehydo-D-galacturonate <-> D-tagaturonate  (cytosol)
   Genes: EGPMNBGA_04147
   Rhea 27702

110. 2-hydroxy-6-ketonona-2,4-dienedioic acid hydrolase (HKNDDH), EC 3.7.1.14
   water + 2-hydroxy-6-oxonona-2,4-dienedioate -> hydron + 2-oxopent-4-enoate + succinate(2-)  (cytosol)
   Genes: EGPMNBGA_02340

111. 2-oxopent-4-enoate hydratase (OP4ENH), EC 4.2.1.80
   water + 2-oxopent-4-enoate -> (S)-4-hydroxy-2-oxopentanoate  (cytosol)
   Genes: EGPMNBGA_02339

112. 4-hydroxy-2-oxopentanoate aldolase (HOPNTAL), EC 4.1.2, 4.1.2.n4, 4.1.3.39
   (S)-4-hydroxy-2-oxopentanoate -> acetaldehyde + pyruvate  (cytosol)
   Genes: EGPMNBGA_02337
   Rhea 22624

113. 2-hydroxy-6-ketononotrienedioate hydrolase (HKNTDH_1), EC 3.7.1.14
   water + 2-hydroxy-6-oxonona-2,4,7-trienedioate -> fumarate(2-) + hydron + 2-oxopent-4-enoate  (cytosol)
   Genes: EGPMNBGA_02340

114. trehalose-6-phosphate hydrolase (TRE6PH), EC 3.2.1.122, 3.2.1.93
   water + alpha,alpha-trehalose 6-phosphate(2-) -> D-glucopyranose 6-phosphate(2-) + D-glucopyranose  (cytosol)
   Genes: EGPMNBGA_02920
   Rhea 23008

115. Fructoselysine phosphate deglycase (FRULYSDG)
   fructoselysine 6-phosphate(1-) + water <-> D-glucopyranose 6-phosphate(2-) + L-lysinium(1+)  (cytosol)
   Genes: GAP
   Rhea 28382

116. trehalose-phosphatase (TRE6PP), EC 3.1.3.12
   water + alpha,alpha-trehalose 6-phosphate(2-) -> hydrogenphosphate + alpha,alpha-trehalose  (cytosol)
   Genes: EGPMNBGA_00822
   Rhea 23420

117. alpha,alpha-trehalase (TREH), EC 3.2.1.28
   water + alpha,alpha-trehalose -> 2 D-glucopyranose  (cytosol)
   Genes: EGPMNBGA_03724

118. UDPglucose 4-epimerase (UDPG4E), EC 5.1.3.2
   UDP-alpha-D-glucose(2-) <-> UDP-alpha-D-galactose(2-)  (cytosol)
   Genes: EGPMNBGA_01972
   Rhea 22168

119. hexokinase (D-mannose:ATP) (HEX4), EC 2.7.1.1, 2.7.1.7
   ATP(4-) + D-mannopyranose -> ADP(3-) + hydron + alpha-D-mannose 6-phosphate(2-)  (cytosol)

120. phosphomannomutase (PMANM), EC 5.4.2.8
   alpha-D-mannose 1-phosphate(2-) <-> alpha-D-mannose 6-phosphate(2-)  (cytosol)
   Genes: EGPMNBGA_00598

121. mannose 6-phosphate phosphatase (MN6PP)
   water + alpha-D-mannose 6-phosphate(2-) -> D-mannopyranose + hydrogenphosphate  (cytosol)
   Genes: EGPMNBGA_01827 or EGPMNBGA_00982 or EGPMNBGA_03535 or EGPMNBGA_03406

122. L-ribulokinase (L-ribulose) (RBK_L1), EC 2.7.1.16
   ATP(4-) + L-ribulose -> ADP(3-) + hydron + L-ribulose 5-phosphate(2-)  (cytosol)
   Genes: EGPMNBGA_02675
   Rhea 22072

123. 2-dehydro-3-deoxygluconokinase (DDGLK), EC 2.7.1.178, 2.7.1.45
   2-dehydro-3-deoxy-D-gluconate + ATP(4-) -> 2-dehydro-3-deoxy-6-phosphonato-D-gluconate(3-) + ADP(3-) + hydron  (cytosol)
   Genes: EGPMNBGA_03717
   Rhea 14797

124. fructose-1-phosphate kinase (FRUK), EC 2.7.1.56
   ATP(4-) + beta-D-fructofuranose 1-phosphate(2-) -> ADP(3-) + beta-D-fructofuranose 1,6-bisphosphate(4-) + hydron  (cytosol)
   Genes: EGPMNBGA_00435
   Rhea 14213

125. L-fuculokinase (FCLK), EC 2.7.1.51
   ATP(4-) + L-fuculose -> ADP(3-) + L-fuculose 1-phosphate(2-) + hydron  (cytosol)
   Genes: EGPMNBGA_04662
   Rhea 12376

126. N-acetyl-D-mannosamine kinase (AMANK), EC 2.7.1.60
   N-acetyl-D-mannosamine + ATP(4-) -> N-acetyl-D-mannopyranosamine 6-phosphate(2-) + ADP(3-) + hydron  (cytosol)
   Genes: EGPMNBGA_04031

127. N-acetylmannosamine 6-phosphate epimerase (AMANAPEr), EC 5.1.3.9
   N-acetyl-D-mannopyranosamine 6-phosphate(2-) <-> N-acetyl-D-glucosamine 6-phosphate(2-)  (cytosol)
   Genes: EGPMNBGA_04030

128. N-acetylglucosamine-6-phosphate deacetylase (AGDC), EC 3.5.1.25
   N-acetyl-D-glucosamine 6-phosphate(2-) + water -> acetate + alpha-D-glucosamine 6-phosphate(1-)  (cytosol)
   Genes: EGPMNBGA_02062

129. glucosamine-6-phosphate deaminase (G6PDA), EC 3.5.99.6
   alpha-D-glucosamine 6-phosphate(1-) + water -> beta-D-fructofuranose 6-phosphate(2-) + ammonium  (cytosol)
   Genes: EGPMNBGA_02061
   Rhea 12172

130. 2-dehydro-3-deoxygalactonokinase (DDGALK), EC 2.7.1.178, 2.7.1.58
   2-dehydro-3-deoxy-D-galactonate + ATP(4-) -> 6-phosphonato-2-dehydro-3-deoxy-D-galactate(3-) + ADP(3-) + hydron  (cytosol)
   Genes: EGPMNBGA_03383
   Rhea 16525

131. ribose 1-phosphokinase (R1PK)
   ATP(4-) + alpha-D-ribose 1-phosphate(2-) -> ADP(3-) + hydron + alpha-D-ribose 1,5-bisphosphate(4-)  (cytosol)
   Rhea 29775

132. ribose-1,5-bisphosphokinase (R15BPK), EC 2.7.4.23
   ATP(4-) + alpha-D-ribose 1,5-bisphosphate(4-) -> ADP(3-) + 5-O-phosphonato-alpha-D-ribofuranosyl diphosphate(5-)  (cytosol)
   Genes: EGPMNBGA_03072
   Rhea 20109

133. Allose kinase (ALLK), EC 2.7.1.55
   aldehydo-D-allose + ATP(4-) -> ADP(3-) + D-allose 6-phosphate(2-) + hydron  (cytosol)
   Genes: EGPMNBGA_03082
   Rhea 14805

134. Allose 6-phosphate isomerase (ALLPI), EC 5.3.1.6
   D-allose 6-phosphate(2-) <-> D-psicose 6-phosphate(2-)  (cytosol)
   Genes: EGPMNBGA_03076
   Rhea 28430

135. rhamnulokinase (RMK), EC 2.7.1.5
   ATP(4-) + L-rhamnulose -> ADP(3-) + hydron + L-rhamnulose 1-phosphate(2-)  (cytosol)
   Genes: EGPMNBGA_03311
   Rhea 20117

136. L-xylulokinase (XYLK2), EC 2.7.1.53
   ATP(4-) + L-xylulose -> ADP(3-) + hydron + L-xylulose 5-phosphate(2-)  (cytosol)
   Genes: EGPMNBGA_02675 or EGPMNBGA_03655
   Rhea 18869

137. ?-D-ribose 1-methylphosphonate 5-triphosphate synthase (ARMEPNS)
   ATP(4-) + methylphosphonate(1-) -> adenine + alpha-D-ribose 1-methylphosphonate 5-triphosphate(5-)  (cytosol)
   Genes: EGPMNBGA_03070 and EGPMNBGA_03066 and EGPMNBGA_03067 and EGPMNBGA_03065
   Rhea 34679

138. RPnTP hydrolase (RPNTPH)
   water + alpha-D-ribose 1-methylphosphonate 5-triphosphate(5-) -> hydron + diphosphate(3-) + alpha-D-ribose 1-methylphosphonate 5-phosphate(3-)  (cytosol)
   Genes: EGPMNBGA_03071
   Rhea 34683

139. carbon-phosphorous lyase (CPL)
   alpha-D-ribose 1-methylphosphonate 5-phosphate(3-) -> methane + 5-phosphonato-alpha-D-ribose cyclic-1,2-phosphate(3-)  (cytosol)
   Genes: EGPMNBGA_03068

140. 5-phospho-?-D-ribosyl 1,2-cyclic phosphate phosphodiesterase (PRCPD)
   water + 5-phosphonato-alpha-D-ribose cyclic-1,2-phosphate(3-) -> hydron + alpha-D-ribose 1,5-bisphosphate(4-)  (cytosol)
   Genes: EGPMNBGA_03074
   Rhea 34795

141. Fructoselysine Kinase (FRULYSK)
   ATP(4-) + fructosyllysine(1+) -> ADP(3-) + fructoselysine 6-phosphate(1-) + hydron  (cytosol)
   Genes: GAP
   Rhea 28378

142. 6-deoxy-6-sulfofructose kinase (6D6SFK)
   ATP(4-) + 6-deoxy-6-sulfo-D-fructofuranose(1-) -> ADP(3-) + hydron + 6-deoxy-6-sulfo-D-fructofuranose 1-phosphate(3-)  (cytosol)
   Genes: EGPMNBGA_03337
   Rhea 40443

143. 6-deoxy-6-sulfofructose-1-phosphate aldolase (6D6SPA)
   6-deoxy-6-sulfo-D-fructofuranose 1-phosphate(3-) -> glycerone phosphate(2-) + 3-sulfolactaldehyde(1-)  (cytosol)
   Genes: GAP

144. arabinose-5-phosphate isomerase (A5PISO), EC 5.3.1.13
   D-ribulose 5-phosphate(2-) <-> aldehydo-D-arabinose 5-phosphate(2-)  (cytosol)
   Genes: EGPMNBGA_04050 or EGPMNBGA_04762
   Rhea 23104

145. L-rhamnose isomerase (RMI), EC 5.3.1.14
   L-rhamnopyranose <-> L-rhamnulose  (cytosol)
   Genes: EGPMNBGA_03312
   Rhea 23160

146. L(+)-tartrate dehydratase (TARTD), EC 4.2.1.32
   L-tartrate(2-) -> water + oxaloacetate(2-)  (cytosol)
   Genes: EGPMNBGA_04233 and EGPMNBGA_04234
   Rhea 15413

147. D-mannonate hydrolyase (MNNH), EC 4.2.1.8
   D-mannonate -> 2-dehydro-3-deoxy-D-gluconate + water  (cytosol)
   Genes: EGPMNBGA_02878
   Rhea 20097

148. altronate hydrolase (ALTRH), EC 4.2.1.7
   D-altronate -> 2-dehydro-3-deoxy-D-gluconate + water  (cytosol)
   Genes: EGPMNBGA_04148
   Rhea 15957

149. b-galactosidase (LACZ), EC 3.2.1.108, 3.2.1.23
   water + lactose -> alpha-D-galactose + D-glucopyranose  (cytosol)
   Genes: EGPMNBGA_02345

150. xylose isomerase (XYLI1), EC 5.3.1.5
   D-xylopyranose <-> D-xylulose  (cytosol)
   Genes: EGPMNBGA_03670

151. Phosphoglycolate phosphatase (PGLYCP), EC 3.1.3.18
   2-phosphonatoglycolate(3-) + water -> glycolate + hydrogenphosphate  (cytosol)
   Genes: EGPMNBGA_03875
   Rhea 14369

152. Glycolate oxidase (GLYCTO2)
   glycolate + ubiquinone-8 -> glyoxylate + ubiquinol-8  (cytosol)
   Genes: EGPMNBGA_04424 and EGPMNBGA_04423 and EGPMNBGA_04422

153. Glycolate oxidase (GLYCTO3)
   glycolate + menaquinone-8 -> glyoxylate + menaquinol-8  (cytosol)
   Genes: EGPMNBGA_04424 and EGPMNBGA_04423 and EGPMNBGA_04422

154. Glycolate oxidase (GLYCTO4)
   2-demethylmenaquinone-8 + glycolate -> 2-demethylmenaquinol-8 + glyoxylate  (cytosol)
   Genes: EGPMNBGA_04424 and EGPMNBGA_04423 and EGPMNBGA_04422

155. adenosine hydrolase (ADNUC), EC 3.2.2.1, 3.2.2.7, 3.2.2.8
   adenosine + water -> adenine + D-ribofuranose  (cytosol)
   Genes: EGPMNBGA_02709
   Rhea 18669

156. L-arabinose isomerase (ARAI), EC 5.3.1.4, 5.3.1.5
   aldehydo-L-arabinose <-> L-ribulose  (cytosol)
   Genes: EGPMNBGA_02676

157. L-fucose isomerase (FCI), EC 5.3.1.3
   alpha-L-fucose <-> L-fuculose  (cytosol)
   Genes: EGPMNBGA_04663

158. N-acetylmuramate 6-phosphate hydrolase (ACM6PH), EC 4.2.1.126
   N-acetyl-beta-muramate 6-phosphate + water -> N-acetyl-D-glucosamine 6-phosphate(2-) + (R)-lactate  (cytosol)
   Genes: EGPMNBGA_00195

159. Cytidine hydrolase (CYTDH), EC 3.2.2.3, 3.2.2.8
   cytidine + water -> cytosine + D-ribofuranose  (cytosol)
   Genes: EGPMNBGA_00441 or EGPMNBGA_02085 or EGPMNBGA_02709
   Rhea 27958

160. Taurine dioxygenase (TAUDO), EC 1.14.11.17
   2-oxoglutarate(2-) + dioxygen + taurine -> ammonioacetaldehyde + carbon dioxide + hydron + sulfite + succinate(2-)  (cytosol)
   Genes: EGPMNBGA_02324

161. phosphopentomutase 2 (deoxyribose) (PPM2), EC 5.4.2.7
   2-deoxy-alpha-D-ribose 1-phosphate(2-) <-> 2-deoxy-D-ribofuranose 5-phosphate(2-)  (cytosol)
   Genes: EGPMNBGA_02753
   Rhea 27658

162. deoxyribose-phosphate aldolase (DRPA), EC 4.1.2.4
   2-deoxy-D-ribofuranose 5-phosphate(2-) -> acetaldehyde + glyceraldehyde 3-phosphate(2-)  (cytosol)
   Genes: EGPMNBGA_02755

163. N-Acetylneuraminate lyase (ACNML), EC 4.1.3.3
   N-acetyl-beta-neuraminate -> N-acetyl-D-mannosamine + pyruvate  (cytosol)
   Genes: EGPMNBGA_04028

164. glucarate dehydratase (GLCRD), EC 4.2.1.40
   D-glucarate(2-) -> 5-dehydro-4-deoxy-D-glucarate(2-) + water  (cytosol)
   Genes: EGPMNBGA_04677 or EGPMNBGA_04678
   Rhea 14573

165. 5-dehydro-4-deoxyglucarate aldolase (GLCRAL), EC 4.1.2.20
   5-dehydro-4-deoxy-D-glucarate(2-) -> 2-hydroxy-3-oxopropanoate + pyruvate  (cytosol)
   Genes: EGPMNBGA_04119
   Rhea 27726

166. hydroxypyruvate isomerase (HPYRI), EC 5.3.1.22
   3-hydroxypyruvate <-> 2-hydroxy-3-oxopropanoate  (cytosol)
   Genes: EGPMNBGA_02190
   Rhea 11952

167. Arbutin 6-phosphate glucohydrolase (AB6PGH), EC 3.2.1.86
   arbutin 6-phosphate(2-) + water -> D-glucopyranose 6-phosphate(2-) + hydroquinone  (cytosol)
   Genes: EGPMNBGA_04554 or EGPMNBGA_03513 or EGPMNBGA_04754

168. Phytase (periplasm) (PHYTSpp)
   6 water + myo-inositol hexakisphosphate(12-) -> myo-inositol + 6 hydrogenphosphate  (periplasm)
   Genes: EGPMNBGA_01673

169. alpha,alpha-trehalase (periplasm) (TREHpp), EC 3.2.1.28
   water + alpha,alpha-trehalose -> 2 D-glucopyranose  (periplasm)
   Genes: EGPMNBGA_01484

170. Lyxose isomerase (LYXI), EC 5.3.1.-
   L-lyxopyranose -> L-xylulose  (cytosol)
   Genes: EGPMNBGA_03312
   Rhea 28058

171. aldose-1-epimerase (GALM2pp), EC 5.1.3.3
   beta-D-galactose -> alpha-D-galactose  (periplasm)
   Genes: EGPMNBGA_01975
   Rhea 28675

172. UDPgalactose pyrophosphohydrolase (UDPGALPpp), EC 3.6.1.45
   water + UDP-alpha-D-galactose(2-) -> alpha-D-galactose 1-phosphate(2-) + 2 hydron + uridine 5'-monophosphate(2-)  (periplasm)
   Genes: EGPMNBGA_02217

173. D-galactose 1-phosphatase (GAL1PPpp), EC 3.1.3.94
   alpha-D-galactose 1-phosphate(2-) + water -> alpha-D-galactose + hydrogenphosphate  (periplasm)
   Genes: EGPMNBGA_01654

174. UDP-N-acetyl-D-glucosamine pyrophosphohydrolase (periplasm) (UACGAMPpp), EC 3.6.1.45
   water + UDP-N-acetyl-alpha-D-glucosamine(2-) -> N-acetyl-alpha-D-glucosamine 1-phosphate(2-) + 2 hydron + uridine 5'-monophosphate(2-)  (periplasm)
   Genes: EGPMNBGA_02217
   Rhea 29547

175. N-acetyl-D-glucosamine 1-phosphatase (periplasm) (ACGAM1PPpp), EC 3.1.3.10
   N-acetyl-alpha-D-glucosamine 1-phosphate(2-) + water -> N-acetyl-D-glucosamine + hydrogenphosphate  (periplasm)

176. UDP-N-acetyl-D-galactosamine pyrophosphohydrolase (periplasm) (UACGALPpp), EC 3.6.1.45
   water + UDP-N-acetyl-alpha-D-galactosamine(2-) -> N-acetyl-alpha-D-galactosamine 1-phosphate(2-) + 2 hydron + uridine 5'-monophosphate(2-)  (periplasm)
   Genes: EGPMNBGA_02217
   Rhea 29851

177. N-acetyl-D-galactosamine 1-phosphatase (periplasm) (ACGAL1PPpp), EC 3.1.3.10
   N-acetyl-alpha-D-galactosamine 1-phosphate(2-) + water -> N-acetyl-alpha-D-galactosamine + hydrogenphosphate  (periplasm)

178. UDP-D-glucuronate pyrophosphohydrolase (periplasm) (UGLCURPpp)
   water + UDP-alpha-D-glucuronate(3-) -> 1-phosphonato-alpha-D-glucuronate(3-) + 2 hydron + uridine 5'-monophosphate(2-)  (periplasm)
   Genes: EGPMNBGA_02217
   Rhea 29559

179. Glucuronate 1-phosphate phosphatase (periplasm) (GUR1PPpp)
   1-phosphonato-alpha-D-glucuronate(3-) + water -> D-glucopyranuronate + hydrogenphosphate  (periplasm)

180. b-galactosidase (LACZpp), EC 3.2.1.108, 3.2.1.23
   water + lactose -> alpha-D-galactose + D-glucopyranose  (periplasm)
   Genes: EGPMNBGA_00477

181. L-fucose isomerase (ARABDI), EC 5.3.1.3
   D-arabinopyranose <-> D-ribulose  (cytosol)
   Genes: EGPMNBGA_04663
   Rhea 13849

182. ribose 5-phosphate phosphatase (R5PPpp)
   water + D-ribofuranose 5-phosphate(2-) -> hydrogenphosphate + D-ribofuranose  (periplasm)
   Genes: EGPMNBGA_03112 or EGPMNBGA_02312
   Rhea 29471

183. Uridine hydrolase (URIH), EC 3.2.2.3
   water + uridine -> D-ribofuranose + uracil  (cytosol)
   Genes: EGPMNBGA_00441 or EGPMNBGA_02085 or EGPMNBGA_02709
   Rhea 15577

184. galactarate dehydratase (GALCTD), EC 4.2.1.42
   galactarate(2-) -> 5-dehydro-4-deoxy-D-glucarate(2-) + water  (cytosol)
   Genes: EGPMNBGA_04117
   Rhea 16005

185. glycerol 2-phosphate phosphatase (periplasmic) (G2PPpp), EC 3.1.3.19
   glycerol 2-phosphate(2-) + water -> glycerol + hydrogenphosphate  (periplasm)
   Genes: EGPMNBGA_03112 or EGPMNBGA_02312
   Rhea 13105

186. UDPglucose pyrophosphohydrolase (UDPGPpp), EC 3.6.1.45, 3.6.1.8, 3.6.1.9
   water + UDP-alpha-D-glucose(2-) -> D-glucopyranose 1-phosphate(2-) + 2 hydron + uridine 5'-monophosphate(2-)  (periplasm)
   Genes: EGPMNBGA_02217

187. galactonate dehydratase (GALCTND), EC 4.2.1.140, 4.2.1.6
   D-galactonate -> 2-dehydro-3-deoxy-D-galactonate + water  (cytosol)
   Genes: EGPMNBGA_03540
   Rhea 18649

188. 2-deoxyglucose-6-phosphatase (2DOXG6PP), EC 3.1.3.68
   2-deoxy-D-glucopyranose 6-phosphate(2-) + water -> 2-deoxy-D-glucopyranose + hydrogenphosphate  (cytosol)
   Genes: EGPMNBGA_03406 or EGPMNBGA_00982 or EGPMNBGA_00314 or EGPMNBGA_02250
   Rhea 22236

189. 6-phospho-beta-glucosidase (BGLA1)
   6-phosphonato-beta-D-glucosyl-(1->4)-D-glucose(2-) + water -> D-glucopyranose 6-phosphate(2-) + D-glucopyranose  (cytosol)
   Genes: EGPMNBGA_00976 or EGPMNBGA_04754 or EGPMNBGA_03513
   Rhea 10772

190. D(-)-tartrate dehydratase (DTARTD), EC 4.2.1.81
   D-tartrate(2-) -> water + oxaloacetate(2-)  (cytosol)
   Genes: EGPMNBGA_03044
   Rhea 18289

191. cyclic bis(3->5')diguanylate phosphodiesterase (CDGUNPD)
   c-di-GMP(2-) + water -> pGpG(3-) + hydron  (cytosol)
   Genes: EGPMNBGA_00137 or EGPMNBGA_01238 or EGPMNBGA_03718 or EGPMNBGA_01393 or EGPMNBGA_02376
   Rhea 24902

192. Phosphogluconate phosphatase (GNP)
   6-phosphonatooxy-D-gluconate + water -> D-gluconate + hydrogenphosphate  (cytosol)
   Genes: EGPMNBGA_03518 or EGPMNBGA_04781

193. glycerol-2-phosphate phosphatase (G2PP), EC 3.1.3.19
   glycerol 2-phosphate(2-) + water -> glycerol + hydrogenphosphate  (cytosol)
   Genes: EGPMNBGA_00103
   Rhea 13105

194. 2-hydroxyethyldisulfide reductase (2HESR)
   2,2'-dithiodiethanol + 2 glutathionate(1-) -> glutathione disulfide(2-) + 2 mercaptoethanol  (cytosol)
   Genes: EGPMNBGA_04310 or EGPMNBGA_00305

195. phenylhydantoinase (PHDA)
   D-5-phenylhydantoin + water -> N-carbamoyl-D-phenylglycine  (cytosol)
   Genes: EGPMNBGA_04582
   Rhea 51664

196. chito-oligosaccharide mono-deacetylase (DC6PDA)
   diacetylchitobiose-6'-phosphate(2-) + water -> acetate + N'-monoacetylchitobiose-6'-phosphate(1-)  (cytosol)
   Genes: EGPMNBGA_00977
   Rhea 35083

197. monoacetylchitobiose-6-phosphate hydrolase (MC6PH)
   water + N'-monoacetylchitobiose-6'-phosphate(1-) -> N-acetyl-D-glucosamine 6-phosphate(2-) + 2-ammonio-2-deoxy-D-glucopyranose  (cytosol)
   Genes: EGPMNBGA_00976
   Rhea 35087

198. erythrose-4-phosphate phosphatase (E4PP)
   D-erythrose 4-phosphate(2-) + water -> D-erythrose + hydrogenphosphate  (cytosol)
   Genes: EGPMNBGA_01827 or EGPMNBGA_00314 or EGPMNBGA_04781 or EGPMNBGA_03406 or EGPMNBGA_00982
   Rhea 66376

199. Ribulose-5-Phosphate Phosphatase (RU5PP)
   water + D-ribulose 5-phosphate(2-) -> hydrogenphosphate + D-ribulose  (cytosol)
   Genes: EGPMNBGA_00314

200. 3-phosphohydroxypyruvate phosphatase (HPYRP)
   3-phosphonatooxypyruvate(3-) + water -> 3-hydroxypyruvate + hydrogenphosphate  (cytosol)
   Genes: EGPMNBGA_00907
   Rhea 35543

201. D-fructose 1-phosphate phosphatase (F1PP)
   beta-D-fructofuranose 1-phosphate(2-) + water -> beta-D-fructofuranose + hydrogenphosphate  (cytosol)
   Genes: EGPMNBGA_04781 or EGPMNBGA_00314 or EGPMNBGA_01827 or EGPMNBGA_03535

202. 2-O-alpha-mannosyl-6-phosphate-D-glycerate hydrolase (MANPGH), EC 3.2.1.170
   water + 2-O-(6-phospho-alpha-D-mannosyl)-D-glycerate -> D-glycerate + alpha-D-mannose 6-phosphate(2-)  (cytosol)
   Genes: GAP
   Rhea 27866

203. fructoselysine 3-epimerase (FRULYSE)
   psicosyllysine(1+) <-> fructosyllysine(1+)  (cytosol)
   Genes: GAP
   Rhea 28390

204. D-xylonate dehydratase (DXYLTD)
   D-xylonate <-> 2-dehydro-3-deoxy-D-arabinonate + water  (cytosol)
   Genes: GAP
   Rhea 19157

205. hydroxyphenylacetyl-CoA thioesterase (HPACOAT)
   3,4-dihydroxyphenylacetyl-CoA(4-) + water -> (3,4-dihydroxyphenyl)acetate + coenzyme A(4-) + hydron  (cytosol)
   Genes: GAP
   Rhea 70419

206. L-rhamnonate dehydratase (RHMND)
   L-rhamnonate <-> water + 2-dehydro-3-deoxy-L-rhamnonate  (cytosol)
   Genes: GAP
   Rhea 23080

207. sulfoquinovosidase (SQGH)
   water + 3-(alpha-D-6-sulfoquinovosyl)-sn-glycerol(1-) -> glycerol + 6-sulfo-alpha-D-quinovose(1-)  (cytosol)
   Genes: GAP
   Rhea 70727

208. sulfoquinovose isomerase (SQVOSI)
   6-sulfo-alpha-D-quinovose(1-) -> 6-deoxy-6-sulfo-D-fructofuranose(1-)  (cytosol)
   Genes: GAP